Path2Models BMID000000142451: alpha-Linolenic acid metabolism
Organism: Streptomyces albus J1074
3 reactions and 2 genes.
The model assigns no subsystems; reactions are grouped by the KEGG pathway of their KEGG reaction, so a group may be only a fragment of its pathway. Arrows are two-way because the pipeline did not curate directions.

reaction | equation | compartment | EC | gene rule | PMID
MNXR60557_i: R07896 | FADH2 + OPC4-trans-2-enoyl-CoA <-> OPC4-CoA + FAD | intracellular | 1.3.3.6 | XNR_2339 or XNR_5735 | -
MNXR60556_i: R07892 | FADH2 + OPC6-trans-2-enoyl-CoA <-> OPC6-CoA + FAD | intracellular | 1.3.3.6 | XNR_2339 or XNR_5735 | -
MNXR60555_i: R07888 | FADH2 + OPC8-trans-2-enoyl-CoA <-> OPC8-CoA + FAD | intracellular | 1.3.3.6 | XNR_2339 or XNR_5735 | -

Genes: XNR_2339, XNR_5735